One subsystem of EMBL GEMs Butyricicoccus pullicaecorum 1 2, a genome-scale metabolic model of Butyricicoccus pullicaecorum 1 2: 5 reactions and 8 genes.
The model file names no subsystems; reactions are grouped by the subsystem or pathway that their identifiers have in BiGG, VMH, KEGG or MetaCyc, so a group may be only a fragment of its pathway.

reaction | equation | compartment | EC | gene rule | PMID
Inositol 2-dehydrogenase | Myo-Inositol + NAD+ -> H+ + NADH + 2-Inosose | cytosol | 1.1.1.18 | WP_016147334.1 or B5F17_RS11920 or WP_016148166.1 or WP_016148457.1 | -
3-oxoacid CoA-transferase (Succinyl-CoA: acetoacetate) | Acetoacetate + Succinyl-CoA -> Acetoacetyl-CoA + Succinate | cytosol | 2.8.3.5 | WP_016146876.1 | -
3-oxoacid CoA-transferase (Succinyl-CoA: 4-hydroxybutanoate) | Gamma-hydroxybutyrate + Succinyl-CoA <-> Succinate + 4-Hydroxybutanoyl-CoA | cytosol | - | WP_016146876.1 | -
Pyruvate,phosphate dikinase. | ATP + Phosphate + Pyruvate -> AMP + H+ + Phosphoenolpyruvate + Diphosphate | cytosol | 2.7.9.1 | WP_016148461.1 or WP_016148895.1 | -
Vinylacetyl-CoA Delta-isomerase | Vinylacetyl-CoA <-> Crotonoyl-CoA | cytosol | 5.3.3.3 | B5F17_RS03255 | -

Subsystem: Central Metabolism